One subsystem of SRR9205614.asm1 (Gibbons-Lab/2021_microbiome_course_data), a genome-scale metabolic model of an organism or community that the file does not name: 16 reactions and 17 genes.
The model file names no subsystems; reactions are grouped by the subsystem or pathway that their identifiers have in BiGG, VMH, KEGG or MetaCyc, so a group may be only a fragment of its pathway.

reaction | equation | compartment | EC | gene rule | PMID
AAAN | Acetaldehyde + Acetyl-CoA + H+ + NADH <=> S-acetoin + CoA + NAD+ | cytosol | - | k141_125_86 and k141_92_137 | -
Alcohol dehydrogenase (butanol) NADP depnedent | Butanol + NADP+ => Butanal + H+ + NADPH | cytosol | 1.1.1.-, 1.1.1.1, 1.1.1.188, 1.1.1.2, 1.1.1.21 | k141_73_236 | -
Butanol synthase | Butanal + H+ + NADH <=> 1-Butanol + NAD+ | cytosol | 1.1.1.- | k141_101_2 or k141_106_57 or k141_73_236 | -
Butanol synthase (NADPH) | Butanal + H+ + NADPH => 1-Butanol + NADP+ | cytosol | 1.1.1.-, 1.1.1.1, 1.1.1.188, 1.1.1.2, 1.1.1.21 | k141_73_236 | -
3-HYDROXYBUTYRATE-DEHYDROGENASE-RXN | (R)-3-Hydroxybutanoate + NAD+ <=> Acetoacetate + H+ + NADH | cytosol | 1.1.1.30 | k141_125_43 or k141_20_9 | -
R R  butanediol dehydrogenase | R R 2 3 Butanediol + NAD+ <=> R Acetoin + H+ + NADH | cytosol | 1.1.1.4 | k141_55_147 or k141_55_72 or k141_73_63 | -
Acetoin dehydrogenase | R Acetoin + NAD+ => Diacetyl + H+ + NADH | cytosol | 1.1.1.303 | k141_20_9 | -
ACTD_1 | Diacetyl + NADH + H+ => R Acetoin + NAD+ | cytosol | - | k141_73_250 | -
Acetoin dehydrogenase | R Acetoin + NADP+ => Diacetyl + H+ + NADPH | cytosol | - | k141_20_9 | -
SAOR | Diacetyl + NADH + H+ => S-acetoin + NAD+ | cytosol | - | k141_73_250 | -
Butyrate kinase | ATP + Butyrate (n-C4:0) <=> ADP + Butanoyl phosphate | cytosol | 2.7.2.7 | k141_80_125 | -
Phosphate butyryltransferase | Butanoyl-CoA + Phosphate <=> Butanoyl phosphate + CoA | cytosol | 2.3.1.19 | k141_73_138 or k141_80_124 | -
HCO3 equilibration reaction | CO2 + H2O <=> H+ + Bicarbonate | cytosol | 4.2.1.1 | k141_125_101 or k141_82_69 (can also be spontaneous) | -
T2ECR | Crotonoyl-CoA + H+ + NADPH => Butanoyl-CoA + NADP+ | cytosol | - | k141_52_15 | -
BNOCA | Butanoyl-CoA + H+ + NADPH => Butanal + CoA + NADP+ | cytosol | - | k141_73_236 | -
Butyryl-coA reductase (NADH) | Butanoyl-CoA + H+ + NADH => Butanal + CoA + NAD+ | cytosol | 1.2.1.10, 1.2.1.57, 1.2.1.87 | k141_73_236 | -

Genes: k141_125_86, k141_92_137, k141_20_9, k141_73_250, k141_73_236, k141_125_43, k141_55_147, k141_55_72, k141_73_63, k141_101_2, k141_106_57, k141_80_125, k141_125_101, k141_82_69, k141_73_138, k141_80_124, k141_52_15

Subsystem: Butanoate metabolism